modelSCE_Insulin (edkerk/pcSecYeastSpecies): Reactions with no subsystem (part 5 of 132)
Organism: Saccharomyces cerevisiae S288C
21258 reactions and 874 genes.

878. r_YAR035W_peptide_translation
   2754 H2O + 1377 ATP + 1377 GTP + 53 Ala-tRNA(Ala) + 46 Arg-tRNA(Arg) + 31 Asn-tRNA(Asn) + 48 Asp-tRNA(Asp) + 11 Cys-tRNA(Cys) + 36 Gln-tRNA(Gln) + 29 Glu-tRNA(Glu) + 33 Gly-tRNA(Gly) + 19 His-tRNA(His) + 32 Ile-tRNA(Ile) + 67 Leu-tRNA(Leu) + 26 Lys-tRNA(Lys) + 10 Met-tRNA(Met) + 33 Phe-tRNA(Phe) + 30 Pro-tRNA(Pro) + 56 Ser-tRNA(Ser) + 52 Thr-tRNA(Thr) + 10 Trp-tRNA(Trp) + 27 Tyr-tRNA(Tyr) + 39 Val-tRNA(Val) → 2754 H+ + 2754 phosphate + 1377 ADP + 1377 GDP + 53 tRNA(Ala) + 46 tRNA(Arg) + 31 tRNA(Asn) + 48 tRNA(Asp) + 11 tRNA(Cys) + 36 tRNA(Gln) + 29 tRNA(Glu) + 33 tRNA(Gly) + 19 tRNA(His) + 32 tRNA(Ile) + 67 tRNA(Leu) + 26 tRNA(Lys) + 10 tRNA(Met) + 33 tRNA(Phe) + 30 tRNA(Pro) + 56 tRNA(Ser) + 52 tRNA(Thr) + 10 tRNA(Trp) + 27 tRNA(Tyr) + 39 tRNA(Val) + YAR035W_peptide  (cytoplasm)

879. r_YAR071W_peptide_translation
   1874 H2O + 937 ATP + 937 GTP + 29 Ala-tRNA(Ala) + 15 Arg-tRNA(Arg) + 33 Asn-tRNA(Asn) + 34 Asp-tRNA(Asp) + 9 Cys-tRNA(Cys) + 15 Gln-tRNA(Gln) + 24 Glu-tRNA(Glu) + 29 Gly-tRNA(Gly) + 9 His-tRNA(His) + 23 Ile-tRNA(Ile) + 35 Leu-tRNA(Leu) + 26 Lys-tRNA(Lys) + 9 Met-tRNA(Met) + 26 Phe-tRNA(Phe) + 13 Pro-tRNA(Pro) + 39 Ser-tRNA(Ser) + 37 Thr-tRNA(Thr) + 7 Trp-tRNA(Trp) + 28 Tyr-tRNA(Tyr) + 28 Val-tRNA(Val) → 1874 H+ + 1874 phosphate + 937 ADP + 937 GDP + 29 tRNA(Ala) + 15 tRNA(Arg) + 33 tRNA(Asn) + 34 tRNA(Asp) + 9 tRNA(Cys) + 15 tRNA(Gln) + 24 tRNA(Glu) + 29 tRNA(Gly) + 9 tRNA(His) + 23 tRNA(Ile) + 35 tRNA(Leu) + 26 tRNA(Lys) + 9 tRNA(Met) + 26 tRNA(Phe) + 13 tRNA(Pro) + 39 tRNA(Ser) + 37 tRNA(Thr) + 7 tRNA(Trp) + 28 tRNA(Tyr) + 28 tRNA(Val) + YAR071W_peptide  (cytoplasm)

880. YAR071W signal peptide recognition (YAR071W_co_translation_TC_sec_SRPC_complex)
   YAR071W_peptide → YAR071W_translocate_1  (cytoplasm)

881. YAR071W signal peptide recognition (YAR071W_co_translation_TC_sec_SRC_complex)
   YAR071W_translocate_1 → YAR071W_translocate_2  (cytoplasm)

882. Biding of YAR071W-SRPC-SRC to the translocator SEC61C SRCPC and SRC dissociation (YAR071W_co_translation_TC_sec_SEC61C_complex)
   2 H2O + 2 GTP + YAR071W_translocate_2 → H+ + 2 phosphate + 2 GDP + YAR071W_translocate_3  (cytoplasm)

883. Biding of YAR071W-SRPC-SRC to the translocator SEC61C alternative SRCPC and SRC dissociation (YAR071W_co_translation_TC_sec_SSH1C_complex)
   2 H2O + 2 GTP + YAR071W_translocate_2 → H+ + 2 phosphate + 2 GDP + YAR071W_translocate_3  (cytoplasm)

884. r_YBL011W_peptide_translation
   3042 H2O + 1521 ATP + 1521 GTP + 50 Ala-tRNA(Ala) + 38 Arg-tRNA(Arg) + 33 Asn-tRNA(Asn) + 36 Asp-tRNA(Asp) + 9 Cys-tRNA(Cys) + 21 Gln-tRNA(Gln) + 63 Glu-tRNA(Glu) + 38 Gly-tRNA(Gly) + 19 His-tRNA(His) + 55 Ile-tRNA(Ile) + 65 Leu-tRNA(Leu) + 59 Lys-tRNA(Lys) + 20 Met-tRNA(Met) + 38 Phe-tRNA(Phe) + 37 Pro-tRNA(Pro) + 64 Ser-tRNA(Ser) + 37 Thr-tRNA(Thr) + 4 Trp-tRNA(Trp) + 24 Tyr-tRNA(Tyr) + 50 Val-tRNA(Val) → 3042 H+ + 3042 phosphate + 1521 ADP + 1521 GDP + 50 tRNA(Ala) + 38 tRNA(Arg) + 33 tRNA(Asn) + 36 tRNA(Asp) + 9 tRNA(Cys) + 21 tRNA(Gln) + 63 tRNA(Glu) + 38 tRNA(Gly) + 19 tRNA(His) + 55 tRNA(Ile) + 65 tRNA(Leu) + 59 tRNA(Lys) + 20 tRNA(Met) + 38 tRNA(Phe) + 37 tRNA(Pro) + 64 tRNA(Ser) + 37 tRNA(Thr) + 4 tRNA(Trp) + 24 tRNA(Tyr) + 50 tRNA(Val) + YBL011W_peptide  (cytoplasm)

885. YBL011W_Post_translation_PSTA_sec_RAC_complex
   YBL011W_peptide → YBL011W_translocate_1  (cytoplasm)

886. YBL011W_Post_translation_PSTA_sec_Ssa1_Ydj1_Snl1_complex
   H2O + ATP + YBL011W_translocate_1 → H+ + phosphate + ADP + YBL011W_translocate_2  (cytoplasm)

887. YBL011W_Post_translation_PSTA_sec_SEC61SEC63C_complex
   YBL011W_translocate_2 → YBL011W_translocate_3  (cytoplasm)

888. r_YBL013W_peptide_translation
   1610 H2O + 805 ATP + 805 GTP + 35 Ala-tRNA(Ala) + 32 Arg-tRNA(Arg) + 19 Asn-tRNA(Asn) + 20 Asp-tRNA(Asp) + 9 Cys-tRNA(Cys) + 19 Gln-tRNA(Gln) + 16 Glu-tRNA(Glu) + 25 Gly-tRNA(Gly) + 8 His-tRNA(His) + 21 Ile-tRNA(Ile) + 50 Leu-tRNA(Leu) + 22 Lys-tRNA(Lys) + 10 Met-tRNA(Met) + 17 Phe-tRNA(Phe) + 25 Pro-tRNA(Pro) + 23 Ser-tRNA(Ser) + 23 Thr-tRNA(Thr) + 2 Trp-tRNA(Trp) + 7 Tyr-tRNA(Tyr) + 19 Val-tRNA(Val) → 1610 H+ + 1610 phosphate + 805 ADP + 805 GDP + 35 tRNA(Ala) + 32 tRNA(Arg) + 19 tRNA(Asn) + 20 tRNA(Asp) + 9 tRNA(Cys) + 19 tRNA(Gln) + 16 tRNA(Glu) + 25 tRNA(Gly) + 8 tRNA(His) + 21 tRNA(Ile) + 50 tRNA(Leu) + 22 tRNA(Lys) + 10 tRNA(Met) + 17 tRNA(Phe) + 25 tRNA(Pro) + 23 tRNA(Ser) + 23 tRNA(Thr) + 2 tRNA(Trp) + 7 tRNA(Tyr) + 19 tRNA(Val) + YBL013W_peptide  (cytoplasm)

889. r_YBL015W_peptide_translation
   2110 H2O + 1055 ATP + 1055 GTP + 40 Ala-tRNA(Ala) + 26 Arg-tRNA(Arg) + 30 Asn-tRNA(Asn) + 34 Asp-tRNA(Asp) + 4 Cys-tRNA(Cys) + 14 Gln-tRNA(Gln) + 33 Glu-tRNA(Glu) + 34 Gly-tRNA(Gly) + 20 His-tRNA(His) + 33 Ile-tRNA(Ile) + 44 Leu-tRNA(Leu) + 34 Lys-tRNA(Lys) + 14 Met-tRNA(Met) + 22 Phe-tRNA(Phe) + 34 Pro-tRNA(Pro) + 28 Ser-tRNA(Ser) + 27 Thr-tRNA(Thr) + 5 Trp-tRNA(Trp) + 13 Tyr-tRNA(Tyr) + 38 Val-tRNA(Val) → 2110 H+ + 2110 phosphate + 1055 ADP + 1055 GDP + 40 tRNA(Ala) + 26 tRNA(Arg) + 30 tRNA(Asn) + 34 tRNA(Asp) + 4 tRNA(Cys) + 14 tRNA(Gln) + 33 tRNA(Glu) + 34 tRNA(Gly) + 20 tRNA(His) + 33 tRNA(Ile) + 44 tRNA(Leu) + 34 tRNA(Lys) + 14 tRNA(Met) + 22 tRNA(Phe) + 34 tRNA(Pro) + 28 tRNA(Ser) + 27 tRNA(Thr) + 5 tRNA(Trp) + 13 tRNA(Tyr) + 38 tRNA(Val) + YBL015W_peptide  (cytoplasm)

890. YBL015W folding into c (YBL015W_folding_c)
   YBL015W_peptide → YBL015W_folding  (cytoplasm)

891. r_0111_complex_formation
   YBL015W_folding → r_0111_complex  (cytoplasm)

892. r_4039_fwd_complex_formation
   YBL015W_folding → r_4039_fwd_complex  (cytoplasm)

893. r_4039_rvs_complex_formation
   YBL015W_folding → r_4039_rvs_complex  (cytoplasm)

894. YBL015W Misfolding (YBL015W_misfold_c)
   YBL015W_folding → YBL015W_misfolding  (cytoplasm)

895. YBL015W Misfolding (YBL015W_degradation_misfolding_c)
   YBL015W_misfolding → YBL015W_subunit  (cytoplasm)

896. r_YBL015W_subunit_degradation
   683 H2O + 683 ATP + YBL015W_subunit → 683 H+ + 683 phosphate + 33 L-glutamate + 14 L-methionine + 40 L-alanine + 14 L-glutamine + 683 ADP + 34 L-aspartate + 34 L-glycine + 26 L-arginine + 30 L-asparagine + 28 L-serine + 4 L-cysteine + 20 L-histidine + 33 L-isoleucine + 34 L-proline + 27 L-threonine + 5 L-tryptophan + 13 L-tyrosine + 44 L-leucine + 34 L-lysine + 22 L-phenylalanine + 38 L-valine  (cytoplasm)

897. r_YBL020W_peptide_translation
   2302 H2O + 1151 ATP + 1151 GTP + 28 Ala-tRNA(Ala) + 22 Arg-tRNA(Arg) + 30 Asn-tRNA(Asn) + 17 Asp-tRNA(Asp) + 7 Cys-tRNA(Cys) + 21 Gln-tRNA(Gln) + 24 Glu-tRNA(Glu) + 26 Gly-tRNA(Gly) + 7 His-tRNA(His) + 57 Ile-tRNA(Ile) + 81 Leu-tRNA(Leu) + 33 Lys-tRNA(Lys) + 11 Met-tRNA(Met) + 55 Phe-tRNA(Phe) + 13 Pro-tRNA(Pro) + 48 Ser-tRNA(Ser) + 32 Thr-tRNA(Thr) + 9 Trp-tRNA(Trp) + 23 Tyr-tRNA(Tyr) + 31 Val-tRNA(Val) → 2302 H+ + 2302 phosphate + 1151 ADP + 1151 GDP + 28 tRNA(Ala) + 22 tRNA(Arg) + 30 tRNA(Asn) + 17 tRNA(Asp) + 7 tRNA(Cys) + 21 tRNA(Gln) + 24 tRNA(Glu) + 26 tRNA(Gly) + 7 tRNA(His) + 57 tRNA(Ile) + 81 tRNA(Leu) + 33 tRNA(Lys) + 11 tRNA(Met) + 55 tRNA(Phe) + 13 tRNA(Pro) + 48 tRNA(Ser) + 32 tRNA(Thr) + 9 tRNA(Trp) + 23 tRNA(Tyr) + 31 tRNA(Val) + YBL020W_peptide  (cytoplasm)

898. YBL020W signal peptide recognition (YBL020W_co_translation_TC_sec_SRPC_complex)
   YBL020W_peptide → YBL020W_translocate_1  (cytoplasm)

899. YBL020W signal peptide recognition (YBL020W_co_translation_TC_sec_SRC_complex)
   YBL020W_translocate_1 → YBL020W_translocate_2  (cytoplasm)

900. Biding of YBL020W-SRPC-SRC to the translocator SEC61C SRCPC and SRC dissociation (YBL020W_co_translation_TC_sec_SEC61C_complex)
   2 H2O + 2 GTP + YBL020W_translocate_2 → H+ + 2 phosphate + 2 GDP + YBL020W_translocate_3  (cytoplasm)

901. Biding of YBL020W-SRPC-SRC to the translocator SEC61C alternative SRCPC and SRC dissociation (YBL020W_co_translation_TC_sec_SSH1C_complex)
   2 H2O + 2 GTP + YBL020W_translocate_2 → H+ + 2 phosphate + 2 GDP + YBL020W_translocate_3  (cytoplasm)

902. r_YBL030C_peptide_translation
   1278 H2O + 639 ATP + 639 GTP + 34 Ala-tRNA(Ala) + 15 Arg-tRNA(Arg) + 9 Asn-tRNA(Asn) + 14 Asp-tRNA(Asp) + 4 Cys-tRNA(Cys) + 10 Gln-tRNA(Gln) + 8 Glu-tRNA(Glu) + 35 Gly-tRNA(Gly) + 13 Ile-tRNA(Ile) + 34 Leu-tRNA(Leu) + 27 Lys-tRNA(Lys) + 11 Met-tRNA(Met) + 20 Phe-tRNA(Phe) + 10 Pro-tRNA(Pro) + 23 Ser-tRNA(Ser) + 15 Thr-tRNA(Thr) + 3 Trp-tRNA(Trp) + 13 Tyr-tRNA(Tyr) + 21 Val-tRNA(Val) → 1278 H+ + 1278 phosphate + 639 ADP + 639 GDP + 34 tRNA(Ala) + 15 tRNA(Arg) + 9 tRNA(Asn) + 14 tRNA(Asp) + 4 tRNA(Cys) + 10 tRNA(Gln) + 8 tRNA(Glu) + 35 tRNA(Gly) + 13 tRNA(Ile) + 34 tRNA(Leu) + 27 tRNA(Lys) + 11 tRNA(Met) + 20 tRNA(Phe) + 10 tRNA(Pro) + 23 tRNA(Ser) + 15 tRNA(Thr) + 3 tRNA(Trp) + 13 tRNA(Tyr) + 21 tRNA(Val) + YBL030C_peptide  (cytoplasm)

903. r_YBL033C_peptide_translation
   1386 H2O + 693 ATP + 693 GTP + 22 Ala-tRNA(Ala) + 25 Arg-tRNA(Arg) + 20 Asn-tRNA(Asn) + 26 Asp-tRNA(Asp) + 7 Cys-tRNA(Cys) + 14 Gln-tRNA(Gln) + 22 Glu-tRNA(Glu) + 31 Gly-tRNA(Gly) + 11 His-tRNA(His) + 20 Ile-tRNA(Ile) + 35 Leu-tRNA(Leu) + 16 Lys-tRNA(Lys) + 7 Met-tRNA(Met) + 6 Phe-tRNA(Phe) + 13 Pro-tRNA(Pro) + 21 Ser-tRNA(Ser) + 22 Thr-tRNA(Thr) + 3 Trp-tRNA(Trp) + 10 Tyr-tRNA(Tyr) + 15 Val-tRNA(Val) → 1386 H+ + 1386 phosphate + 693 ADP + 693 GDP + 22 tRNA(Ala) + 25 tRNA(Arg) + 20 tRNA(Asn) + 26 tRNA(Asp) + 7 tRNA(Cys) + 14 tRNA(Gln) + 22 tRNA(Glu) + 31 tRNA(Gly) + 11 tRNA(His) + 20 tRNA(Ile) + 35 tRNA(Leu) + 16 tRNA(Lys) + 7 tRNA(Met) + 6 tRNA(Phe) + 13 tRNA(Pro) + 21 tRNA(Ser) + 22 tRNA(Thr) + 3 tRNA(Trp) + 10 tRNA(Tyr) + 15 tRNA(Val) + YBL033C_peptide  (cytoplasm)

904. r_YBL039C_peptide_translation
   2322 H2O + 1161 ATP + 1161 GTP + 30 Ala-tRNA(Ala) + 21 Arg-tRNA(Arg) + 20 Asn-tRNA(Asn) + 35 Asp-tRNA(Asp) + 8 Cys-tRNA(Cys) + 15 Gln-tRNA(Gln) + 48 Glu-tRNA(Glu) + 48 Gly-tRNA(Gly) + 20 His-tRNA(His) + 40 Ile-tRNA(Ile) + 55 Leu-tRNA(Leu) + 45 Lys-tRNA(Lys) + 18 Met-tRNA(Met) + 19 Phe-tRNA(Phe) + 23 Pro-tRNA(Pro) + 30 Ser-tRNA(Ser) + 35 Thr-tRNA(Thr) + 6 Trp-tRNA(Trp) + 18 Tyr-tRNA(Tyr) + 46 Val-tRNA(Val) → 2322 H+ + 2322 phosphate + 1161 ADP + 1161 GDP + 30 tRNA(Ala) + 21 tRNA(Arg) + 20 tRNA(Asn) + 35 tRNA(Asp) + 8 tRNA(Cys) + 15 tRNA(Gln) + 48 tRNA(Glu) + 48 tRNA(Gly) + 20 tRNA(His) + 40 tRNA(Ile) + 55 tRNA(Leu) + 45 tRNA(Lys) + 18 tRNA(Met) + 19 tRNA(Phe) + 23 tRNA(Pro) + 30 tRNA(Ser) + 35 tRNA(Thr) + 6 tRNA(Trp) + 18 tRNA(Tyr) + 46 tRNA(Val) + YBL039C_peptide  (cytoplasm)

905. r_YBL042C_peptide_translation
   2562 H2O + 1281 ATP + 1281 GTP + 49 Ala-tRNA(Ala) + 21 Arg-tRNA(Arg) + 35 Asn-tRNA(Asn) + 30 Asp-tRNA(Asp) + 11 Cys-tRNA(Cys) + 11 Gln-tRNA(Gln) + 24 Glu-tRNA(Glu) + 41 Gly-tRNA(Gly) + 5 His-tRNA(His) + 58 Ile-tRNA(Ile) + 56 Leu-tRNA(Leu) + 34 Lys-tRNA(Lys) + 11 Met-tRNA(Met) + 43 Phe-tRNA(Phe) + 22 Pro-tRNA(Pro) + 52 Ser-tRNA(Ser) + 40 Thr-tRNA(Thr) + 20 Trp-tRNA(Trp) + 36 Tyr-tRNA(Tyr) + 41 Val-tRNA(Val) → 2562 H+ + 2562 phosphate + 1281 ADP + 1281 GDP + 49 tRNA(Ala) + 21 tRNA(Arg) + 35 tRNA(Asn) + 30 tRNA(Asp) + 11 tRNA(Cys) + 11 tRNA(Gln) + 24 tRNA(Glu) + 41 tRNA(Gly) + 5 tRNA(His) + 58 tRNA(Ile) + 56 tRNA(Leu) + 34 tRNA(Lys) + 11 tRNA(Met) + 43 tRNA(Phe) + 22 tRNA(Pro) + 52 tRNA(Ser) + 40 tRNA(Thr) + 20 tRNA(Trp) + 36 tRNA(Tyr) + 41 tRNA(Val) + YBL042C_peptide  (cytoplasm)

906. YBL042C_Post_translation_PSTA_sec_RAC_complex
   YBL042C_peptide → YBL042C_translocate_1  (cytoplasm)

907. YBL042C_Post_translation_PSTA_sec_Ssa1_Ydj1_Snl1_complex
   H2O + ATP + YBL042C_translocate_1 → H+ + phosphate + ADP + YBL042C_translocate_2  (cytoplasm)

908. YBL042C_Post_translation_PSTA_sec_SEC61SEC63C_complex
   YBL042C_translocate_2 → YBL042C_translocate_3  (cytoplasm)

909. r_YBL045C_peptide_translation
   1834 H2O + 917 ATP + 917 GTP + 38 Ala-tRNA(Ala) + 15 Arg-tRNA(Arg) + 36 Asn-tRNA(Asn) + 22 Asp-tRNA(Asp) + Cys-tRNA(Cys) + 19 Gln-tRNA(Gln) + 25 Glu-tRNA(Glu) + 26 Gly-tRNA(Gly) + 9 His-tRNA(His) + 21 Ile-tRNA(Ile) + 53 Leu-tRNA(Leu) + 31 Lys-tRNA(Lys) + 7 Met-tRNA(Met) + 20 Phe-tRNA(Phe) + 13 Pro-tRNA(Pro) + 47 Ser-tRNA(Ser) + 27 Thr-tRNA(Thr) + 7 Trp-tRNA(Trp) + 8 Tyr-tRNA(Tyr) + 33 Val-tRNA(Val) → 1834 H+ + 1834 phosphate + 917 ADP + 917 GDP + 38 tRNA(Ala) + 15 tRNA(Arg) + 36 tRNA(Asn) + 22 tRNA(Asp) + tRNA(Cys) + 19 tRNA(Gln) + 25 tRNA(Glu) + 26 tRNA(Gly) + 9 tRNA(His) + 21 tRNA(Ile) + 53 tRNA(Leu) + 31 tRNA(Lys) + 7 tRNA(Met) + 20 tRNA(Phe) + 13 tRNA(Pro) + 47 tRNA(Ser) + 27 tRNA(Thr) + 7 tRNA(Trp) + 8 tRNA(Tyr) + 33 tRNA(Val) + YBL045C_peptide  (cytoplasm)

910. r_YBL064C_peptide_translation
   1050 H2O + 525 ATP + 525 GTP + 17 Ala-tRNA(Ala) + 11 Arg-tRNA(Arg) + 12 Asn-tRNA(Asn) + 20 Asp-tRNA(Asp) + 3 Cys-tRNA(Cys) + 11 Gln-tRNA(Gln) + 11 Glu-tRNA(Glu) + 11 Gly-tRNA(Gly) + 3 His-tRNA(His) + 20 Ile-tRNA(Ile) + 17 Leu-tRNA(Leu) + 25 Lys-tRNA(Lys) + 3 Met-tRNA(Met) + 18 Phe-tRNA(Phe) + 15 Pro-tRNA(Pro) + 17 Ser-tRNA(Ser) + 18 Thr-tRNA(Thr) + 4 Trp-tRNA(Trp) + 5 Tyr-tRNA(Tyr) + 21 Val-tRNA(Val) → 1050 H+ + 1050 phosphate + 525 ADP + 525 GDP + 17 tRNA(Ala) + 11 tRNA(Arg) + 12 tRNA(Asn) + 20 tRNA(Asp) + 3 tRNA(Cys) + 11 tRNA(Gln) + 11 tRNA(Glu) + 11 tRNA(Gly) + 3 tRNA(His) + 20 tRNA(Ile) + 17 tRNA(Leu) + 25 tRNA(Lys) + 3 tRNA(Met) + 18 tRNA(Phe) + 15 tRNA(Pro) + 17 tRNA(Ser) + 18 tRNA(Thr) + 4 tRNA(Trp) + 5 tRNA(Tyr) + 21 tRNA(Val) + YBL064C_peptide  (cytoplasm)

911. r_YBL068W_peptide_translation
   1310 H2O + 655 ATP + 655 GTP + 31 Ala-tRNA(Ala) + 14 Arg-tRNA(Arg) + 16 Asn-tRNA(Asn) + 24 Asp-tRNA(Asp) + 5 Cys-tRNA(Cys) + 10 Gln-tRNA(Gln) + 17 Glu-tRNA(Glu) + 16 Gly-tRNA(Gly) + 10 His-tRNA(His) + 29 Ile-tRNA(Ile) + 32 Leu-tRNA(Leu) + 21 Lys-tRNA(Lys) + 8 Met-tRNA(Met) + 9 Phe-tRNA(Phe) + 12 Pro-tRNA(Pro) + 23 Ser-tRNA(Ser) + 19 Thr-tRNA(Thr) + 7 Tyr-tRNA(Tyr) + 24 Val-tRNA(Val) → 1310 H+ + 1310 phosphate + 655 ADP + 655 GDP + 31 tRNA(Ala) + 14 tRNA(Arg) + 16 tRNA(Asn) + 24 tRNA(Asp) + 5 tRNA(Cys) + 10 tRNA(Gln) + 17 tRNA(Glu) + 16 tRNA(Gly) + 10 tRNA(His) + 29 tRNA(Ile) + 32 tRNA(Leu) + 21 tRNA(Lys) + 8 tRNA(Met) + 9 tRNA(Phe) + 12 tRNA(Pro) + 23 tRNA(Ser) + 19 tRNA(Thr) + 7 tRNA(Tyr) + 24 tRNA(Val) + YBL068W_peptide  (cytoplasm)

912. YBL068W folding into c (YBL068W_folding_c)
   YBL068W_peptide → YBL068W_folding  (cytoplasm)

913. r_0916_3_complex_formation
   YKL181W_folding + YBL068W_folding → r_0916_3_complex  (cytoplasm)

914. r_0916_5_complex_formation
   YBL068W_folding + YOL061W_folding → r_0916_5_complex  (cytoplasm)

915. YBL068W Misfolding (YBL068W_misfold_c)
   YBL068W_folding → YBL068W_misfolding  (cytoplasm)

916. YBL068W Misfolding (YBL068W_degradation_misfolding_c)
   YBL068W_misfolding → YBL068W_subunit  (cytoplasm)

917. r_YBL068W_subunit_degradation
   423 H2O + 423 ATP + YBL068W_subunit → 423 H+ + 423 phosphate + 17 L-glutamate + 8 L-methionine + 31 L-alanine + 10 L-glutamine + 423 ADP + 24 L-aspartate + 16 L-glycine + 14 L-arginine + 16 L-asparagine + 23 L-serine + 5 L-cysteine + 10 L-histidine + 29 L-isoleucine + 12 L-proline + 19 L-threonine + 7 L-tyrosine + 32 L-leucine + 21 L-lysine + 9 L-phenylalanine + 24 L-valine  (cytoplasm)

918. r_YBL076C_peptide_translation
   4294 H2O + 2147 ATP + 2147 GTP + 56 Ala-tRNA(Ala) + 46 Arg-tRNA(Arg) + 46 Asn-tRNA(Asn) + 78 Asp-tRNA(Asp) + 9 Cys-tRNA(Cys) + 24 Gln-tRNA(Gln) + 79 Glu-tRNA(Glu) + 57 Gly-tRNA(Gly) + 20 His-tRNA(His) + 67 Ile-tRNA(Ile) + 99 Leu-tRNA(Leu) + 93 Lys-tRNA(Lys) + 19 Met-tRNA(Met) + 53 Phe-tRNA(Phe) + 45 Pro-tRNA(Pro) + 71 Ser-tRNA(Ser) + 58 Thr-tRNA(Thr) + 22 Trp-tRNA(Trp) + 47 Tyr-tRNA(Tyr) + 84 Val-tRNA(Val) → 4294 H+ + 4294 phosphate + 2147 ADP + 2147 GDP + 56 tRNA(Ala) + 46 tRNA(Arg) + 46 tRNA(Asn) + 78 tRNA(Asp) + 9 tRNA(Cys) + 24 tRNA(Gln) + 79 tRNA(Glu) + 57 tRNA(Gly) + 20 tRNA(His) + 67 tRNA(Ile) + 99 tRNA(Leu) + 93 tRNA(Lys) + 19 tRNA(Met) + 53 tRNA(Phe) + 45 tRNA(Pro) + 71 tRNA(Ser) + 58 tRNA(Thr) + 22 tRNA(Trp) + 47 tRNA(Tyr) + 84 tRNA(Val) + YBL076C_peptide  (cytoplasm)

919. YBL076C folding into c (YBL076C_folding_c)
   YBL076C_peptide → YBL076C_folding  (cytoplasm)

920. r_0665_complex_formation
   YBL076C_folding → r_0665_complex  (cytoplasm)

921. YBL076C Misfolding (YBL076C_misfold_c)
   YBL076C_folding → YBL076C_misfolding  (cytoplasm)

922. YBL076C Misfolding (YBL076C_degradation_misfolding_c)
   YBL076C_misfolding → YBL076C_subunit  (cytoplasm)

923. r_YBL076C_subunit_degradation
   1393 H2O + 1393 ATP + YBL076C_subunit → 1393 H+ + 1393 phosphate + 79 L-glutamate + 19 L-methionine + 56 L-alanine + 24 L-glutamine + 1393 ADP + 78 L-aspartate + 57 L-glycine + 46 L-arginine + 46 L-asparagine + 71 L-serine + 9 L-cysteine + 20 L-histidine + 67 L-isoleucine + 45 L-proline + 58 L-threonine + 22 L-tryptophan + 47 L-tyrosine + 99 L-leucine + 93 L-lysine + 53 L-phenylalanine + 84 L-valine  (cytoplasm)

924. r_YBL080C_peptide_translation
   2170 H2O + 1085 ATP + 1085 GTP + 29 Ala-tRNA(Ala) + 25 Arg-tRNA(Arg) + 30 Asn-tRNA(Asn) + 32 Asp-tRNA(Asp) + 3 Cys-tRNA(Cys) + 29 Gln-tRNA(Gln) + 33 Glu-tRNA(Glu) + 24 Gly-tRNA(Gly) + 16 His-tRNA(His) + 41 Ile-tRNA(Ile) + 65 Leu-tRNA(Leu) + 40 Lys-tRNA(Lys) + 13 Met-tRNA(Met) + 22 Phe-tRNA(Phe) + 25 Pro-tRNA(Pro) + 41 Ser-tRNA(Ser) + 28 Thr-tRNA(Thr) + 3 Trp-tRNA(Trp) + 21 Tyr-tRNA(Tyr) + 22 Val-tRNA(Val) → 2170 H+ + 2170 phosphate + 1085 ADP + 1085 GDP + 29 tRNA(Ala) + 25 tRNA(Arg) + 30 tRNA(Asn) + 32 tRNA(Asp) + 3 tRNA(Cys) + 29 tRNA(Gln) + 33 tRNA(Glu) + 24 tRNA(Gly) + 16 tRNA(His) + 41 tRNA(Ile) + 65 tRNA(Leu) + 40 tRNA(Lys) + 13 tRNA(Met) + 22 tRNA(Phe) + 25 tRNA(Pro) + 41 tRNA(Ser) + 28 tRNA(Thr) + 3 tRNA(Trp) + 21 tRNA(Tyr) + 22 tRNA(Val) + YBL080C_peptide  (cytoplasm)

925. r_YBL082C_peptide_translation
   1838 H2O + 919 ATP + 919 GTP + 32 Ala-tRNA(Ala) + 18 Arg-tRNA(Arg) + 16 Asn-tRNA(Asn) + 14 Asp-tRNA(Asp) + 10 Cys-tRNA(Cys) + 19 Gln-tRNA(Gln) + 13 Glu-tRNA(Glu) + 16 Gly-tRNA(Gly) + 13 His-tRNA(His) + 28 Ile-tRNA(Ile) + 74 Leu-tRNA(Leu) + 20 Lys-tRNA(Lys) + 22 Met-tRNA(Met) + 25 Phe-tRNA(Phe) + 22 Pro-tRNA(Pro) + 31 Ser-tRNA(Ser) + 19 Thr-tRNA(Thr) + 13 Trp-tRNA(Trp) + 22 Tyr-tRNA(Tyr) + 32 Val-tRNA(Val) → 1838 H+ + 1838 phosphate + 919 ADP + 919 GDP + 32 tRNA(Ala) + 18 tRNA(Arg) + 16 tRNA(Asn) + 14 tRNA(Asp) + 10 tRNA(Cys) + 19 tRNA(Gln) + 13 tRNA(Glu) + 16 tRNA(Gly) + 13 tRNA(His) + 28 tRNA(Ile) + 74 tRNA(Leu) + 20 tRNA(Lys) + 22 tRNA(Met) + 25 tRNA(Phe) + 22 tRNA(Pro) + 31 tRNA(Ser) + 19 tRNA(Thr) + 13 tRNA(Trp) + 22 tRNA(Tyr) + 32 tRNA(Val) + YBL082C_peptide  (cytoplasm)

926. YBL082C_Post_translation_PSTA_sec_RAC_complex
   YBL082C_peptide → YBL082C_translocate_1  (cytoplasm)

927. YBL082C_Post_translation_PSTA_sec_Ssa1_Ydj1_Snl1_complex
   H2O + ATP + YBL082C_translocate_1 → H+ + phosphate + ADP + YBL082C_translocate_2  (cytoplasm)

928. YBL082C_Post_translation_PSTA_sec_SEC61SEC63C_complex
   YBL082C_translocate_2 → YBL082C_translocate_3  (cytoplasm)

929. r_YBL091C_peptide_translation
   1690 H2O + 845 ATP + 845 GTP + 29 Ala-tRNA(Ala) + 21 Arg-tRNA(Arg) + 22 Asn-tRNA(Asn) + 33 Asp-tRNA(Asp) + 4 Cys-tRNA(Cys) + 14 Gln-tRNA(Gln) + 35 Glu-tRNA(Glu) + 31 Gly-tRNA(Gly) + 14 His-tRNA(His) + 22 Ile-tRNA(Ile) + 31 Leu-tRNA(Leu) + 37 Lys-tRNA(Lys) + 11 Met-tRNA(Met) + 12 Phe-tRNA(Phe) + 17 Pro-tRNA(Pro) + 19 Ser-tRNA(Ser) + 24 Thr-tRNA(Thr) + 2 Trp-tRNA(Trp) + 18 Tyr-tRNA(Tyr) + 26 Val-tRNA(Val) → 1690 H+ + 1690 phosphate + 845 ADP + 845 GDP + 29 tRNA(Ala) + 21 tRNA(Arg) + 22 tRNA(Asn) + 33 tRNA(Asp) + 4 tRNA(Cys) + 14 tRNA(Gln) + 35 tRNA(Glu) + 31 tRNA(Gly) + 14 tRNA(His) + 22 tRNA(Ile) + 31 tRNA(Leu) + 37 tRNA(Lys) + 11 tRNA(Met) + 12 tRNA(Phe) + 17 tRNA(Pro) + 19 tRNA(Ser) + 24 tRNA(Thr) + 2 tRNA(Trp) + 18 tRNA(Tyr) + 26 tRNA(Val) + YBL091C_peptide  (cytoplasm)

930. YBL091C_Post_translation_PSTA_sec_RAC_complex
   YBL091C_peptide → YBL091C_translocate_1  (cytoplasm)

931. YBL091C_Post_translation_PSTA_sec_Ssa1_Ydj1_Snl1_complex
   H2O + ATP + YBL091C_translocate_1 → H+ + phosphate + ADP + YBL091C_translocate_2  (cytoplasm)

932. YBL091C_Post_translation_PSTA_sec_SEC61SEC63C_complex
   YBL091C_translocate_2 → YBL091C_translocate_3  (cytoplasm)

933. r_YBL098W_peptide_translation
   1846 H2O + 923 ATP + 923 GTP + 28 Ala-tRNA(Ala) + 26 Arg-tRNA(Arg) + 17 Asn-tRNA(Asn) + 32 Asp-tRNA(Asp) + 7 Cys-tRNA(Cys) + 12 Gln-tRNA(Gln) + 26 Glu-tRNA(Glu) + 28 Gly-tRNA(Gly) + 13 His-tRNA(His) + 37 Ile-tRNA(Ile) + 48 Leu-tRNA(Leu) + 37 Lys-tRNA(Lys) + 17 Met-tRNA(Met) + 24 Phe-tRNA(Phe) + 15 Pro-tRNA(Pro) + 35 Ser-tRNA(Ser) + 23 Thr-tRNA(Thr) + 3 Trp-tRNA(Trp) + 17 Tyr-tRNA(Tyr) + 16 Val-tRNA(Val) → 1846 H+ + 1846 phosphate + 923 ADP + 923 GDP + 28 tRNA(Ala) + 26 tRNA(Arg) + 17 tRNA(Asn) + 32 tRNA(Asp) + 7 tRNA(Cys) + 12 tRNA(Gln) + 26 tRNA(Glu) + 28 tRNA(Gly) + 13 tRNA(His) + 37 tRNA(Ile) + 48 tRNA(Leu) + 37 tRNA(Lys) + 17 tRNA(Met) + 24 tRNA(Phe) + 15 tRNA(Pro) + 35 tRNA(Ser) + 23 tRNA(Thr) + 3 tRNA(Trp) + 17 tRNA(Tyr) + 16 tRNA(Val) + YBL098W_peptide  (cytoplasm)

934. r_YBL099W_peptide_translation
   2186 H2O + 1093 ATP + 1093 GTP + 61 Ala-tRNA(Ala) + 35 Arg-tRNA(Arg) + 18 Asn-tRNA(Asn) + 21 Asp-tRNA(Asp) + Cys-tRNA(Cys) + 26 Gln-tRNA(Gln) + 37 Glu-tRNA(Glu) + 47 Gly-tRNA(Gly) + 6 His-tRNA(His) + 30 Ile-tRNA(Ile) + 65 Leu-tRNA(Leu) + 29 Lys-tRNA(Lys) + 4 Met-tRNA(Met) + 15 Phe-tRNA(Phe) + 21 Pro-tRNA(Pro) + 43 Ser-tRNA(Ser) + 27 Thr-tRNA(Thr) + 2 Trp-tRNA(Trp) + 14 Tyr-tRNA(Tyr) + 44 Val-tRNA(Val) → 2186 H+ + 2186 phosphate + 1093 ADP + 1093 GDP + 61 tRNA(Ala) + 35 tRNA(Arg) + 18 tRNA(Asn) + 21 tRNA(Asp) + tRNA(Cys) + 26 tRNA(Gln) + 37 tRNA(Glu) + 47 tRNA(Gly) + 6 tRNA(His) + 30 tRNA(Ile) + 65 tRNA(Leu) + 29 tRNA(Lys) + 4 tRNA(Met) + 15 tRNA(Phe) + 21 tRNA(Pro) + 43 tRNA(Ser) + 27 tRNA(Thr) + 2 tRNA(Trp) + 14 tRNA(Tyr) + 44 tRNA(Val) + YBL099W_peptide  (cytoplasm)

935. r_YBR001C_peptide_translation
   3126 H2O + 1563 ATP + 1563 GTP + 47 Ala-tRNA(Ala) + 46 Arg-tRNA(Arg) + 42 Asn-tRNA(Asn) + 47 Asp-tRNA(Asp) + 7 Cys-tRNA(Cys) + 21 Gln-tRNA(Gln) + 58 Glu-tRNA(Glu) + 50 Gly-tRNA(Gly) + 18 His-tRNA(His) + 39 Ile-tRNA(Ile) + 74 Leu-tRNA(Leu) + 49 Lys-tRNA(Lys) + 18 Met-tRNA(Met) + 34 Phe-tRNA(Phe) + 39 Pro-tRNA(Pro) + 51 Ser-tRNA(Ser) + 43 Thr-tRNA(Thr) + 12 Trp-tRNA(Trp) + 48 Tyr-tRNA(Tyr) + 38 Val-tRNA(Val) → 3126 H+ + 3126 phosphate + 1563 ADP + 1563 GDP + 47 tRNA(Ala) + 46 tRNA(Arg) + 42 tRNA(Asn) + 47 tRNA(Asp) + 7 tRNA(Cys) + 21 tRNA(Gln) + 58 tRNA(Glu) + 50 tRNA(Gly) + 18 tRNA(His) + 39 tRNA(Ile) + 74 tRNA(Leu) + 49 tRNA(Lys) + 18 tRNA(Met) + 34 tRNA(Phe) + 39 tRNA(Pro) + 51 tRNA(Ser) + 43 tRNA(Thr) + 12 tRNA(Trp) + 48 tRNA(Tyr) + 38 tRNA(Val) + YBR001C_peptide  (cytoplasm)

936. YBR001C folding into c (YBR001C_folding_c)
   YBR001C_peptide → YBR001C_folding  (cytoplasm)

937. r_0193_2_complex_formation
   YBR001C_folding → r_0193_2_complex  (cytoplasm)

938. YBR001C Misfolding (YBR001C_misfold_c)
   YBR001C_folding → YBR001C_misfolding  (cytoplasm)

939. YBR001C Misfolding (YBR001C_degradation_misfolding_c)
   YBR001C_misfolding → YBR001C_subunit  (cytoplasm)

940. r_YBR001C_subunit_degradation
   1014 H2O + 1014 ATP + YBR001C_subunit → 1014 H+ + 1014 phosphate + 58 L-glutamate + 18 L-methionine + 47 L-alanine + 21 L-glutamine + 1014 ADP + 47 L-aspartate + 50 L-glycine + 46 L-arginine + 42 L-asparagine + 51 L-serine + 7 L-cysteine + 18 L-histidine + 39 L-isoleucine + 39 L-proline + 43 L-threonine + 12 L-tryptophan + 48 L-tyrosine + 74 L-leucine + 49 L-lysine + 34 L-phenylalanine + 38 L-valine  (cytoplasm)

941. r_YBR002C_peptide_translation
   1150 H2O + 575 ATP + 575 GTP + 16 Ala-tRNA(Ala) + 22 Arg-tRNA(Arg) + 10 Asn-tRNA(Asn) + 15 Asp-tRNA(Asp) + 5 Cys-tRNA(Cys) + 3 Gln-tRNA(Gln) + 27 Glu-tRNA(Glu) + 18 Gly-tRNA(Gly) + 7 His-tRNA(His) + 20 Ile-tRNA(Ile) + 30 Leu-tRNA(Leu) + 21 Lys-tRNA(Lys) + 8 Met-tRNA(Met) + 14 Phe-tRNA(Phe) + 8 Pro-tRNA(Pro) + 21 Ser-tRNA(Ser) + 16 Thr-tRNA(Thr) + 4 Trp-tRNA(Trp) + 6 Tyr-tRNA(Tyr) + 16 Val-tRNA(Val) → 1150 H+ + 1150 phosphate + 575 ADP + 575 GDP + 16 tRNA(Ala) + 22 tRNA(Arg) + 10 tRNA(Asn) + 15 tRNA(Asp) + 5 tRNA(Cys) + 3 tRNA(Gln) + 27 tRNA(Glu) + 18 tRNA(Gly) + 7 tRNA(His) + 20 tRNA(Ile) + 30 tRNA(Leu) + 21 tRNA(Lys) + 8 tRNA(Met) + 14 tRNA(Phe) + 8 tRNA(Pro) + 21 tRNA(Ser) + 16 tRNA(Thr) + 4 tRNA(Trp) + 6 tRNA(Tyr) + 16 tRNA(Val) + YBR002C_peptide  (cytoplasm)

942. YBR002C_Post_translation_PSTA_sec_RAC_complex
   YBR002C_peptide → YBR002C_translocate_1  (cytoplasm)

943. YBR002C_Post_translation_PSTA_sec_Ssa1_Ydj1_Snl1_complex
   H2O + ATP + YBR002C_translocate_1 → H+ + phosphate + ADP + YBR002C_translocate_2  (cytoplasm)

944. YBR002C_Post_translation_PSTA_sec_SEC61SEC63C_complex
   YBR002C_translocate_2 → YBR002C_translocate_3  (cytoplasm)

945. r_YBR003W_peptide_translation
   1898 H2O + 949 ATP + 949 GTP + 35 Ala-tRNA(Ala) + 28 Arg-tRNA(Arg) + 21 Asn-tRNA(Asn) + 27 Asp-tRNA(Asp) + 5 Cys-tRNA(Cys) + 13 Gln-tRNA(Gln) + 28 Glu-tRNA(Glu) + 24 Gly-tRNA(Gly) + 15 His-tRNA(His) + 34 Ile-tRNA(Ile) + 57 Leu-tRNA(Leu) + 34 Lys-tRNA(Lys) + 9 Met-tRNA(Met) + 17 Phe-tRNA(Phe) + 27 Pro-tRNA(Pro) + 43 Ser-tRNA(Ser) + 22 Thr-tRNA(Thr) + 2 Trp-tRNA(Trp) + 8 Tyr-tRNA(Tyr) + 25 Val-tRNA(Val) → 1898 H+ + 1898 phosphate + 949 ADP + 949 GDP + 35 tRNA(Ala) + 28 tRNA(Arg) + 21 tRNA(Asn) + 27 tRNA(Asp) + 5 tRNA(Cys) + 13 tRNA(Gln) + 28 tRNA(Glu) + 24 tRNA(Gly) + 15 tRNA(His) + 34 tRNA(Ile) + 57 tRNA(Leu) + 34 tRNA(Lys) + 9 tRNA(Met) + 17 tRNA(Phe) + 27 tRNA(Pro) + 43 tRNA(Ser) + 22 tRNA(Thr) + 2 tRNA(Trp) + 8 tRNA(Tyr) + 25 tRNA(Val) + YBR003W_peptide  (cytoplasm)

946. r_YBR004C_peptide_translation
   1738 H2O + 869 ATP + 869 GTP + 22 Ala-tRNA(Ala) + 14 Arg-tRNA(Arg) + 20 Asn-tRNA(Asn) + 9 Asp-tRNA(Asp) + 8 Cys-tRNA(Cys) + 15 Gln-tRNA(Gln) + 10 Glu-tRNA(Glu) + 13 Gly-tRNA(Gly) + 5 His-tRNA(His) + 40 Ile-tRNA(Ile) + 56 Leu-tRNA(Leu) + 25 Lys-tRNA(Lys) + 5 Met-tRNA(Met) + 45 Phe-tRNA(Phe) + 19 Pro-tRNA(Pro) + 44 Ser-tRNA(Ser) + 20 Thr-tRNA(Thr) + 14 Trp-tRNA(Trp) + 27 Tyr-tRNA(Tyr) + 23 Val-tRNA(Val) → 1738 H+ + 1738 phosphate + 869 ADP + 869 GDP + 22 tRNA(Ala) + 14 tRNA(Arg) + 20 tRNA(Asn) + 9 tRNA(Asp) + 8 tRNA(Cys) + 15 tRNA(Gln) + 10 tRNA(Glu) + 13 tRNA(Gly) + 5 tRNA(His) + 40 tRNA(Ile) + 56 tRNA(Leu) + 25 tRNA(Lys) + 5 tRNA(Met) + 45 tRNA(Phe) + 19 tRNA(Pro) + 44 tRNA(Ser) + 20 tRNA(Thr) + 14 tRNA(Trp) + 27 tRNA(Tyr) + 23 tRNA(Val) + YBR004C_peptide  (cytoplasm)

947. YBR004C signal peptide recognition (YBR004C_co_translation_TC_sec_SRPC_complex)
   YBR004C_peptide → YBR004C_translocate_1  (cytoplasm)

948. YBR004C signal peptide recognition (YBR004C_co_translation_TC_sec_SRC_complex)
   YBR004C_translocate_1 → YBR004C_translocate_2  (cytoplasm)

949. Biding of YBR004C-SRPC-SRC to the translocator SEC61C SRCPC and SRC dissociation (YBR004C_co_translation_TC_sec_SEC61C_complex)
   2 H2O + 2 GTP + YBR004C_translocate_2 → H+ + 2 phosphate + 2 GDP + YBR004C_translocate_3  (cytoplasm)

950. Biding of YBR004C-SRPC-SRC to the translocator SEC61C alternative SRCPC and SRC dissociation (YBR004C_co_translation_TC_sec_SSH1C_complex)
   2 H2O + 2 GTP + YBR004C_translocate_2 → H+ + 2 phosphate + 2 GDP + YBR004C_translocate_3  (cytoplasm)

951. r_YBR006W_peptide_translation
   1994 H2O + 997 ATP + 997 GTP + 42 Ala-tRNA(Ala) + 15 Arg-tRNA(Arg) + 23 Asn-tRNA(Asn) + 19 Asp-tRNA(Asp) + 11 Cys-tRNA(Cys) + 9 Gln-tRNA(Gln) + 36 Glu-tRNA(Glu) + 39 Gly-tRNA(Gly) + 7 His-tRNA(His) + 30 Ile-tRNA(Ile) + 41 Leu-tRNA(Leu) + 37 Lys-tRNA(Lys) + 10 Met-tRNA(Met) + 24 Phe-tRNA(Phe) + 26 Pro-tRNA(Pro) + 33 Ser-tRNA(Ser) + 35 Thr-tRNA(Thr) + 4 Trp-tRNA(Trp) + 17 Tyr-tRNA(Tyr) + 40 Val-tRNA(Val) → 1994 H+ + 1994 phosphate + 997 ADP + 997 GDP + 42 tRNA(Ala) + 15 tRNA(Arg) + 23 tRNA(Asn) + 19 tRNA(Asp) + 11 tRNA(Cys) + 9 tRNA(Gln) + 36 tRNA(Glu) + 39 tRNA(Gly) + 7 tRNA(His) + 30 tRNA(Ile) + 41 tRNA(Leu) + 37 tRNA(Lys) + 10 tRNA(Met) + 24 tRNA(Phe) + 26 tRNA(Pro) + 33 tRNA(Ser) + 35 tRNA(Thr) + 4 tRNA(Trp) + 17 tRNA(Tyr) + 40 tRNA(Val) + YBR006W_peptide  (cytoplasm)

952. YBR006W folding into c (YBR006W_folding_c)
   YBR006W_peptide → YBR006W_folding  (cytoplasm)

953. r_1023_complex_formation
   YBR006W_folding → r_1023_complex  (cytoplasm)

954. YBR006W Misfolding (YBR006W_misfold_c)
   YBR006W_folding → YBR006W_misfolding  (cytoplasm)

955. YBR006W Misfolding (YBR006W_degradation_misfolding_c)
   YBR006W_misfolding → YBR006W_subunit  (cytoplasm)

956. r_YBR006W_subunit_degradation
   646 H2O + 646 ATP + YBR006W_subunit → 646 H+ + 646 phosphate + 36 L-glutamate + 10 L-methionine + 42 L-alanine + 9 L-glutamine + 646 ADP + 19 L-aspartate + 39 L-glycine + 15 L-arginine + 23 L-asparagine + 33 L-serine + 11 L-cysteine + 7 L-histidine + 30 L-isoleucine + 26 L-proline + 35 L-threonine + 4 L-tryptophan + 17 L-tyrosine + 41 L-leucine + 37 L-lysine + 24 L-phenylalanine + 40 L-valine  (cytoplasm)

957. r_YBR011C_peptide_translation
   1154 H2O + 577 ATP + 577 GTP + 22 Ala-tRNA(Ala) + 6 Arg-tRNA(Arg) + 16 Asn-tRNA(Asn) + 24 Asp-tRNA(Asp) + Cys-tRNA(Cys) + 7 Gln-tRNA(Gln) + 19 Glu-tRNA(Glu) + 16 Gly-tRNA(Gly) + 6 His-tRNA(His) + 27 Ile-tRNA(Ile) + 17 Leu-tRNA(Leu) + 29 Lys-tRNA(Lys) + 4 Met-tRNA(Met) + 11 Phe-tRNA(Phe) + 20 Pro-tRNA(Pro) + 13 Ser-tRNA(Ser) + 19 Thr-tRNA(Thr) + 6 Trp-tRNA(Trp) + 11 Tyr-tRNA(Tyr) + 14 Val-tRNA(Val) → 1154 H+ + 1154 phosphate + 577 ADP + 577 GDP + 22 tRNA(Ala) + 6 tRNA(Arg) + 16 tRNA(Asn) + 24 tRNA(Asp) + tRNA(Cys) + 7 tRNA(Gln) + 19 tRNA(Glu) + 16 tRNA(Gly) + 6 tRNA(His) + 27 tRNA(Ile) + 17 tRNA(Leu) + 29 tRNA(Lys) + 4 tRNA(Met) + 11 tRNA(Phe) + 20 tRNA(Pro) + 13 tRNA(Ser) + 19 tRNA(Thr) + 6 tRNA(Trp) + 11 tRNA(Tyr) + 14 tRNA(Val) + YBR011C_peptide  (cytoplasm)

958. YBR011C folding into c (YBR011C_folding_c)
   YBR011C_peptide → YBR011C_folding  (cytoplasm)

959. r_0568_complex_formation
   2 YBR011C_folding → r_0568_complex  (cytoplasm)

960. YBR011C Misfolding (YBR011C_misfold_c)
   YBR011C_folding → YBR011C_misfolding  (cytoplasm)

961. YBR011C Misfolding (YBR011C_degradation_misfolding_c)
   YBR011C_misfolding → YBR011C_subunit  (cytoplasm)

962. r_YBR011C_subunit_degradation
   373 H2O + 373 ATP + YBR011C_subunit → 373 H+ + 373 phosphate + 19 L-glutamate + 4 L-methionine + 22 L-alanine + 7 L-glutamine + 373 ADP + 24 L-aspartate + 16 L-glycine + 6 L-arginine + 16 L-asparagine + 13 L-serine + L-cysteine + 6 L-histidine + 27 L-isoleucine + 20 L-proline + 19 L-threonine + 6 L-tryptophan + 11 L-tyrosine + 17 L-leucine + 29 L-lysine + 11 L-phenylalanine + 14 L-valine  (cytoplasm)

963. r_YBR018C_peptide_translation
   1470 H2O + 735 ATP + 735 GTP + 21 Ala-tRNA(Ala) + 19 Arg-tRNA(Arg) + 23 Asn-tRNA(Asn) + 18 Asp-tRNA(Asp) + 6 Cys-tRNA(Cys) + 19 Gln-tRNA(Gln) + 24 Glu-tRNA(Glu) + 12 Gly-tRNA(Gly) + 13 His-tRNA(His) + 16 Ile-tRNA(Ile) + 38 Leu-tRNA(Leu) + 23 Lys-tRNA(Lys) + 7 Met-tRNA(Met) + 18 Phe-tRNA(Phe) + 23 Pro-tRNA(Pro) + 30 Ser-tRNA(Ser) + 15 Thr-tRNA(Thr) + 7 Trp-tRNA(Trp) + 15 Tyr-tRNA(Tyr) + 20 Val-tRNA(Val) → 1470 H+ + 1470 phosphate + 735 ADP + 735 GDP + 21 tRNA(Ala) + 19 tRNA(Arg) + 23 tRNA(Asn) + 18 tRNA(Asp) + 6 tRNA(Cys) + 19 tRNA(Gln) + 24 tRNA(Glu) + 12 tRNA(Gly) + 13 tRNA(His) + 16 tRNA(Ile) + 38 tRNA(Leu) + 23 tRNA(Lys) + 7 tRNA(Met) + 18 tRNA(Phe) + 23 tRNA(Pro) + 30 tRNA(Ser) + 15 tRNA(Thr) + 7 tRNA(Trp) + 15 tRNA(Tyr) + 20 tRNA(Val) + YBR018C_peptide  (cytoplasm)

964. YBR018C folding into c (YBR018C_folding_c)
   YBR018C_peptide → YBR018C_folding  (cytoplasm)

965. r_0459_complex_formation
   YBR018C_folding → r_0459_complex  (cytoplasm)

966. r_1071_fwd_complex_formation
   YBR018C_folding → r_1071_fwd_complex  (cytoplasm)

967. r_1071_rvs_complex_formation
   YBR018C_folding → r_1071_rvs_complex  (cytoplasm)

968. YBR018C Misfolding (YBR018C_misfold_c)
   YBR018C_folding → YBR018C_misfolding  (cytoplasm)

969. YBR018C Misfolding (YBR018C_degradation_misfolding_c)
   YBR018C_misfolding → YBR018C_subunit  (cytoplasm)

970. r_YBR018C_subunit_degradation
   475 H2O + 475 ATP + YBR018C_subunit → 475 H+ + 475 phosphate + 24 L-glutamate + 7 L-methionine + 21 L-alanine + 19 L-glutamine + 475 ADP + 18 L-aspartate + 12 L-glycine + 19 L-arginine + 23 L-asparagine + 30 L-serine + 6 L-cysteine + 13 L-histidine + 16 L-isoleucine + 23 L-proline + 15 L-threonine + 7 L-tryptophan + 15 L-tyrosine + 38 L-leucine + 23 L-lysine + 18 L-phenylalanine + 20 L-valine  (cytoplasm)

971. r_YBR019C_peptide_translation
   2802 H2O + 1401 ATP + 1401 GTP + 44 Ala-tRNA(Ala) + 28 Arg-tRNA(Arg) + 48 Asn-tRNA(Asn) + 40 Asp-tRNA(Asp) + 10 Cys-tRNA(Cys) + 21 Gln-tRNA(Gln) + 44 Glu-tRNA(Glu) + 54 Gly-tRNA(Gly) + 14 His-tRNA(His) + 44 Ile-tRNA(Ile) + 57 Leu-tRNA(Leu) + 43 Lys-tRNA(Lys) + 10 Met-tRNA(Met) + 30 Phe-tRNA(Phe) + 31 Pro-tRNA(Pro) + 42 Ser-tRNA(Ser) + 45 Thr-tRNA(Thr) + 6 Trp-tRNA(Trp) + 39 Tyr-tRNA(Tyr) + 50 Val-tRNA(Val) → 2802 H+ + 2802 phosphate + 1401 ADP + 1401 GDP + 44 tRNA(Ala) + 28 tRNA(Arg) + 48 tRNA(Asn) + 40 tRNA(Asp) + 10 tRNA(Cys) + 21 tRNA(Gln) + 44 tRNA(Glu) + 54 tRNA(Gly) + 14 tRNA(His) + 44 tRNA(Ile) + 57 tRNA(Leu) + 43 tRNA(Lys) + 10 tRNA(Met) + 30 tRNA(Phe) + 31 tRNA(Pro) + 42 tRNA(Ser) + 45 tRNA(Thr) + 6 tRNA(Trp) + 39 tRNA(Tyr) + 50 tRNA(Val) + YBR019C_peptide  (cytoplasm)

972. YBR019C folding into c (YBR019C_folding_c)
   YBR019C_peptide → YBR019C_folding  (cytoplasm)

973. r_1070_fwd_complex_formation
   2 YBR019C_folding → r_1070_fwd_complex  (cytoplasm)

974. r_1070_rvs_complex_formation
   2 YBR019C_folding → r_1070_rvs_complex  (cytoplasm)

975. YBR019C Misfolding (YBR019C_misfold_c)
   YBR019C_folding → YBR019C_misfolding  (cytoplasm)

976. YBR019C Misfolding (YBR019C_degradation_misfolding_c)
   YBR019C_misfolding → YBR019C_subunit  (cytoplasm)

977. r_YBR019C_subunit_degradation
   908 H2O + 908 ATP + YBR019C_subunit → 908 H+ + 908 phosphate + 44 L-glutamate + 10 L-methionine + 44 L-alanine + 21 L-glutamine + 908 ADP + 40 L-aspartate + 54 L-glycine + 28 L-arginine + 48 L-asparagine + 42 L-serine + 10 L-cysteine + 14 L-histidine + 44 L-isoleucine + 31 L-proline + 45 L-threonine + 6 L-tryptophan + 39 L-tyrosine + 57 L-leucine + 43 L-lysine + 30 L-phenylalanine + 50 L-valine  (cytoplasm)

978. r_YBR020W_peptide_translation
   2118 H2O + 1059 ATP + 1059 GTP + 47 Ala-tRNA(Ala) + 16 Arg-tRNA(Arg) + 29 Asn-tRNA(Asn) + 24 Asp-tRNA(Asp) + 14 Cys-tRNA(Cys) + 12 Gln-tRNA(Gln) + 34 Glu-tRNA(Glu) + 32 Gly-tRNA(Gly) + 11 His-tRNA(His) + 24 Ile-tRNA(Ile) + 48 Leu-tRNA(Leu) + 38 Lys-tRNA(Lys) + 11 Met-tRNA(Met) + 26 Phe-tRNA(Phe) + 26 Pro-tRNA(Pro) + 45 Ser-tRNA(Ser) + 24 Thr-tRNA(Thr) + 3 Trp-tRNA(Trp) + 20 Tyr-tRNA(Tyr) + 45 Val-tRNA(Val) → 2118 H+ + 2118 phosphate + 1059 ADP + 1059 GDP + 47 tRNA(Ala) + 16 tRNA(Arg) + 29 tRNA(Asn) + 24 tRNA(Asp) + 14 tRNA(Cys) + 12 tRNA(Gln) + 34 tRNA(Glu) + 32 tRNA(Gly) + 11 tRNA(His) + 24 tRNA(Ile) + 48 tRNA(Leu) + 38 tRNA(Lys) + 11 tRNA(Met) + 26 tRNA(Phe) + 26 tRNA(Pro) + 45 tRNA(Ser) + 24 tRNA(Thr) + 3 tRNA(Trp) + 20 tRNA(Tyr) + 45 tRNA(Val) + YBR020W_peptide  (cytoplasm)

979. YBR020W folding into c (YBR020W_folding_c)
   YBR020W_peptide → YBR020W_folding  (cytoplasm)

980. r_0458_complex_formation
   YBR020W_folding → r_0458_complex  (cytoplasm)

981. YBR020W Misfolding (YBR020W_misfold_c)
   YBR020W_folding → YBR020W_misfolding  (cytoplasm)

982. YBR020W Misfolding (YBR020W_degradation_misfolding_c)
   YBR020W_misfolding → YBR020W_subunit  (cytoplasm)

983. r_YBR020W_subunit_degradation
   686 H2O + 686 ATP + YBR020W_subunit → 686 H+ + 686 phosphate + 34 L-glutamate + 11 L-methionine + 47 L-alanine + 12 L-glutamine + 686 ADP + 24 L-aspartate + 32 L-glycine + 16 L-arginine + 29 L-asparagine + 45 L-serine + 14 L-cysteine + 11 L-histidine + 24 L-isoleucine + 26 L-proline + 24 L-threonine + 3 L-tryptophan + 20 L-tyrosine + 48 L-leucine + 38 L-lysine + 26 L-phenylalanine + 45 L-valine  (cytoplasm)

984. r_YBR021W_peptide_translation
   2538 H2O + 1269 ATP + 1269 GTP + 51 Ala-tRNA(Ala) + 21 Arg-tRNA(Arg) + 29 Asn-tRNA(Asn) + 22 Asp-tRNA(Asp) + 16 Cys-tRNA(Cys) + 15 Gln-tRNA(Gln) + 24 Glu-tRNA(Glu) + 37 Gly-tRNA(Gly) + 11 His-tRNA(His) + 46 Ile-tRNA(Ile) + 54 Leu-tRNA(Leu) + 29 Lys-tRNA(Lys) + 16 Met-tRNA(Met) + 49 Phe-tRNA(Phe) + 26 Pro-tRNA(Pro) + 64 Ser-tRNA(Ser) + 25 Thr-tRNA(Thr) + 22 Trp-tRNA(Trp) + 33 Tyr-tRNA(Tyr) + 44 Val-tRNA(Val) → 2538 H+ + 2538 phosphate + 1269 ADP + 1269 GDP + 51 tRNA(Ala) + 21 tRNA(Arg) + 29 tRNA(Asn) + 22 tRNA(Asp) + 16 tRNA(Cys) + 15 tRNA(Gln) + 24 tRNA(Glu) + 37 tRNA(Gly) + 11 tRNA(His) + 46 tRNA(Ile) + 54 tRNA(Leu) + 29 tRNA(Lys) + 16 tRNA(Met) + 49 tRNA(Phe) + 26 tRNA(Pro) + 64 tRNA(Ser) + 25 tRNA(Thr) + 22 tRNA(Trp) + 33 tRNA(Tyr) + 44 tRNA(Val) + YBR021W_peptide  (cytoplasm)

985. YBR021W_Post_translation_PSTA_sec_RAC_complex
   YBR021W_peptide → YBR021W_translocate_1  (cytoplasm)

986. YBR021W_Post_translation_PSTA_sec_Ssa1_Ydj1_Snl1_complex
   H2O + ATP + YBR021W_translocate_1 → H+ + phosphate + ADP + YBR021W_translocate_2  (cytoplasm)

987. YBR021W_Post_translation_PSTA_sec_SEC61SEC63C_complex
   YBR021W_translocate_2 → YBR021W_translocate_3  (cytoplasm)

988. r_YBR022W_peptide_translation
   714 H2O + 357 ATP + 357 GTP + 6 Ala-tRNA(Ala) + 5 Arg-tRNA(Arg) + 9 Asn-tRNA(Asn) + 7 Asp-tRNA(Asp) + 6 Cys-tRNA(Cys) + 4 Gln-tRNA(Gln) + 13 Glu-tRNA(Glu) + 16 Gly-tRNA(Gly) + 3 His-tRNA(His) + 13 Ile-tRNA(Ile) + 19 Leu-tRNA(Leu) + 16 Lys-tRNA(Lys) + 4 Met-tRNA(Met) + 6 Phe-tRNA(Phe) + 6 Pro-tRNA(Pro) + 17 Ser-tRNA(Ser) + 8 Thr-tRNA(Thr) + 2 Trp-tRNA(Trp) + 12 Tyr-tRNA(Tyr) + 6 Val-tRNA(Val) → 714 H+ + 714 phosphate + 357 ADP + 357 GDP + 6 tRNA(Ala) + 5 tRNA(Arg) + 9 tRNA(Asn) + 7 tRNA(Asp) + 6 tRNA(Cys) + 4 tRNA(Gln) + 13 tRNA(Glu) + 16 tRNA(Gly) + 3 tRNA(His) + 13 tRNA(Ile) + 19 tRNA(Leu) + 16 tRNA(Lys) + 4 tRNA(Met) + 6 tRNA(Phe) + 6 tRNA(Pro) + 17 tRNA(Ser) + 8 tRNA(Thr) + 2 tRNA(Trp) + 12 tRNA(Tyr) + 6 tRNA(Val) + YBR022W_peptide  (cytoplasm)

989. YBR022W folding into c (YBR022W_folding_c)
   YBR022W_peptide → YBR022W_folding  (cytoplasm)

990. r_4157_1_fwd_complex_formation
   YBR022W_folding → r_4157_1_fwd_complex  (cytoplasm)

991. r_4157_1_rvs_complex_formation
   YBR022W_folding → r_4157_1_rvs_complex  (cytoplasm)

992. YBR022W Misfolding (YBR022W_misfold_c)
   YBR022W_folding → YBR022W_misfolding  (cytoplasm)

993. YBR022W Misfolding (YBR022W_degradation_misfolding_c)
   YBR022W_misfolding → YBR022W_subunit  (cytoplasm)